# De Novo Triacylglycerol Biosynthesis TG(18:1(11Z)/18:1(9Z)/20:5(5Z,8Z,11Z,14Z,17Z)) (SMP0066132, PW067142)

Organism: Mus musculus
Category: Metabolite Pathway / Metabolic
Propagated by homology from SMP0021846

## Reactions and transport
1. NADH + Dihydroxyacetone phosphate + Hydrogen Ion => NAD + Glycerol 3-phosphate; enzyme: Glycerol-3-phosphate dehydrogenase [NAD(+)], cytoplasmic (Gpd1)
2. Glycerol 3-phosphate + cis-Vaccenoyl-CoA => Coenzyme A + LPA(18:1(11Z)/0:0); enzyme: Glycerol-3-phosphate acyltransferase 1, mitochondrial (Gpam)
3. Transport: LPA(18:1(11Z)/0:0) [Mitochondrial Outer Membrane] => LPA(18:1(11Z)/0:0) [Endoplasmic Reticulum Membrane]
4. Oleoyl-CoA + LPA(18:1(11Z)/0:0) => Coenzyme A + PA(18:1(11Z)/18:1(9Z)); enzyme: 1-acyl-sn-glycerol-3-phosphate acyltransferase beta (Agpat2)
5. Water + PA(18:1(11Z)/18:1(9Z)) => DG(18:1(11Z)/18:1(9Z)/0:0) + Phosphate; enzyme: Phosphatidate phosphatase LPIN1 (Lpin1)
6. Eicosapentaenoyl-CoA + DG(18:1(11Z)/18:1(9Z)/0:0) => Coenzyme A + TG(18:1(11Z)/18:1(9Z)/20:5(5Z,8Z,11Z,14Z,17Z)); enzyme: Diacylglycerol O-acyltransferase 1 (Dgat1)

## Linked pathways
Glycolysis via Dihydroxyacetone phosphate

## Proteins
Diacylglycerol O-acyltransferase 1 (Dgat1, Q9Z2A7); Glycerol-3-phosphate acyltransferase 1, mitochondrial (Gpam, Q61586); Phosphatidate phosphatase LPIN1 (Lpin1, Q91ZP3); 1-acyl-sn-glycerol-3-phosphate acyltransferase beta (Agpat2, Q8K3K7); Glycerol-3-phosphate dehydrogenase [NAD(+)], cytoplasmic (Gpd1, P13707)

## Metabolites
Coenzyme A; DG(18:1(11Z)/18:1(9Z)/0:0); Dihydroxyacetone phosphate; Eicosapentaenoyl-CoA; Glycerol 3-phosphate; Hydrogen Ion; LPA(18:1(11Z)/0:0); NAD; NADH; Oleoyl-CoA; PA(18:1(11Z)/18:1(9Z)); Phosphate; TG(18:1(11Z)/18:1(9Z)/20:5(5Z,8Z,11Z,14Z,17Z)); Water; cis-Vaccenoyl-CoA

## Summary
A triglyceride (TG, triacylglycerol, TAG, or triacylglyceride) is an ester derived from glycerol and three fatty acids. Triglycerides are the main constituents of body fat in humans and other animals, as well as vegetable fat. They are also present in the blood to enable the bidirectional transference of adipose fat and blood glucose from the liver, and are a major component of human skin oils (Wikipedia). De novo biosynthesis of triglycerides is also known as the phosphatidic acid pathway, and it is mainly associated with the liver and adipose tissue. All membrane-localized enzymes are coloured dark green in the image. First, dihydroxyacetone phosphate (or glycerone phosphate) from glycolysis is used by the cytosolic enzyme glycerol-3-phosphate dehydrogenase [NAD(+)] to synthesize sn-glycerol 3-phosphate. Second, the mitochondrial outer membrane enzyme glycerol-3-phosphate acyltransferase esterifies an acyl-group to the sn-1 position of sn-glycerol 3-phosphate to form 1-acyl-sn-glycerol 3-phosphate (lysophosphatidic acid or LPA). The next three steps are localized to the endoplasmic reticulum membrane. The enzyme 1-acyl-sn-glycerol-3-phosphate acyltransferase converts LPA into phosphatidic acid (1,2-diacyl-sn-glycerol 3-phosphate) by esterifying an acyl-group to the sn-2 position of the glycerol backbone. Next, magnesium-dependent phosphatidate phosphatase catalyzes the conversion of phosphatidic acid into diacylglycerol. Last, the enzyme diacylglycerol O-acyltransferase synthesizes triacylglycerol from diacylglycerol and a fatty acyl-CoA.

## References
PMID 8944226, PMID 3027100, PMID 3755721, PMID 3015943, PMID 11792863, PMID 11138012, PMID 16141072